The Consensus Genome-Scale Metabolic Model of Yeast (hongzhonglu/digital_cell_course): Terpenoid backbone biosynthesis
Organism: Saccharomyces cerevisiae S288C
31 reactions and 12 genes.

1. CAAX farnesyltransferase (r_0249), EC 2.5.1.58
   4-hydroxybenzoate + nonaprenyl diphosphate => diphosphate + nonaprenyl 4-hydroxybenzoate  (cytoplasm)
   Genes: RAM1 and RAM2
   Evidence: PMID 1763050
   Note: model.S(601,221) curated (PR #222) | rxnDirection curated (PR #227)

2. cis-prenyltransferase step 01 (r_0281), EC 2.5.1.87
   farnesyl diphosphate + isopentenyl diphosphate => diphosphate + geranylgeranyl diphosphate  (lipid particle)
   Genes: RER2 or SRT1
   Evidence: PMID 12702274

3. cis-prenyltransferase step 02 (r_0282), EC 2.5.1.87
   geranylgeranyl diphosphate + isopentenyl diphosphate => diphosphate + pentaprenyl diphosphate  (lipid particle)
   Genes: RER2 or SRT1
   Evidence: PMID 12702274

4. cis-prenyltransferase step 03 (r_0283), EC 2.5.1.87
   isopentenyl diphosphate + pentaprenyl diphosphate => diphosphate + hexaprenyl diphosphate  (lipid particle)
   Genes: RER2 or SRT1
   Evidence: PMID 12702274

5. cis-prenyltransferase step 04 (r_0284), EC 2.5.1.87
   hexaprenyl diphosphate + isopentenyl diphosphate => diphosphate + heptaprenyl diphosphate  (lipid particle)
   Genes: RER2 or SRT1
   Evidence: PMID 12702274

6. cis-prenyltransferase step 05 (r_0285), EC 2.5.1.87
   heptaprenyl diphosphate + isopentenyl diphosphate => diphosphate + octaprenyl diphosphate  (lipid particle)
   Genes: RER2 or SRT1
   Evidence: PMID 12702274

7. cis-prenyltransferase step 06 (r_0286), EC 2.5.1.87
   isopentenyl diphosphate + octaprenyl diphosphate => diphosphate + nonaprenyl diphosphate  (lipid particle)
   Genes: RER2 or SRT1
   Evidence: PMID 12702274

8. cis-prenyltransferase step 07 (r_0287), EC 2.5.1.87
   isopentenyl diphosphate + nonaprenyl diphosphate => decaprenyl diphosphate + diphosphate  (lipid particle)
   Genes: RER2 or SRT1
   Evidence: PMID 12702274

9. cis-prenyltransferase step 08 (r_0288), EC 2.5.1.87
   decaprenyl diphosphate + isopentenyl diphosphate => diphosphate + undecaprenyl diphosphate  (lipid particle)
   Genes: RER2 or SRT1
   Evidence: PMID 12702274

10. cis-prenyltransferase step 09 (r_0289), EC 2.5.1.87
   isopentenyl diphosphate + undecaprenyl diphosphate => diphosphate + dodecaprenyl diphosphate  (lipid particle)
   Genes: RER2 or SRT1
   Evidence: PMID 12702274

11. cis-prenyltransferase step 10 (r_0290), EC 2.5.1.87
   dodecaprenyl diphosphate + isopentenyl diphosphate => diphosphate + tridecaprenyl diphosphate  (lipid particle)
   Genes: RER2 or SRT1
   Evidence: PMID 12702274

12. cis-prenyltransferase step 11 (r_0291), EC 2.5.1.87
   isopentenyl diphosphate + tridecaprenyl diphosphate => diphosphate + tetradecaprenyl diphosphate  (lipid particle)
   Genes: RER2 or SRT1
   Evidence: PMID 12702274

13. cis-prenyltransferase step 12 (r_0292), EC 2.5.1.87
   isopentenyl diphosphate + tetradecaprenyl diphosphate => diphosphate + pentadecaprenyl diphosphate  (lipid particle)
   Genes: RER2 or SRT1
   Evidence: PMID 12702274

14. cis-prenyltransferase step 13 (r_0293), EC 2.5.1.87
   isopentenyl diphosphate + pentadecaprenyl diphosphate => diphosphate + hexadecaprenyl diphosphate  (lipid particle)
   Genes: RER2 or SRT1
   Evidence: PMID 12702274

15. cis-prenyltransferase step 14 (r_0294), EC 2.5.1.87
   hexadecaprenyl diphosphate + isopentenyl diphosphate <=> diphosphate + heptadecaprenyl diphosphate  (lipid particle)
   Genes: RER2 or SRT1
   Evidence: PMID 12702274

16. cis-prenyltransferase step 15 (r_0295), EC 2.5.1.87
   heptadecaprenyl diphosphate + isopentenyl diphosphate <=> diphosphate + octadecaprenyl diphosphate  (lipid particle)
   Genes: RER2 or SRT1
   Evidence: PMID 12702274

17. cis-prenyltransferase step 16 (r_0296), EC 2.5.1.87
   isopentenyl diphosphate + octadecaprenyl diphosphate => diphosphate + nonadecaprenyl diphosphate  (lipid particle)
   Genes: RER2 or SRT1
   Evidence: PMID 12702274

18. cis-prenyltransferase step 17 (r_0297), EC 2.5.1.87
   isopentenyl diphosphate + nonadecaprenyl diphosphate => diphosphate + icosaprenyl diphosphate  (lipid particle)
   Genes: RER2 or SRT1
   Evidence: PMID 12702274

19. cis-prenyltransferase step 18 (r_0298), EC 2.5.1.87
   icosaprenyl diphosphate + isopentenyl diphosphate => diphosphate + henicosaprenyl diphosphate  (lipid particle)
   Genes: RER2 or SRT1
   Evidence: PMID 12702274

20. cis-prenyltransferase step 19 (r_0299), EC 2.5.1.87
   henicosaprenyl diphosphate + isopentenyl diphosphate => diphosphate + docosaprenyl diphosphate  (lipid particle)
   Genes: RER2 or SRT1
   Evidence: PMID 12702274

21. hydroxymethylglutaryl CoA reductase (r_0558), EC 1.1.1.34
   3-hydroxy-3-methylglutaryl-CoA + 2 H+ + 2 NADPH => (R)-mevalonate + CoA + 2 NADP(+)  (cytoplasm)
   Genes: HMG2 or HMG1
   Note: alternative MetaNetX ID MNXR100659 (PR #220)

22. mevalonate kinase (atp) (r_0735), EC 2.7.1.36
   (R)-mevalonate + ATP => (R)-5-phosphomevalonic acid + ADP + H+  (cytoplasm)
   Genes: ERG12

23. phosphomevalonate kinase (r_0904), EC 2.7.4.2
   (R)-5-phosphomevalonic acid + ATP => (R)-5-diphosphomevalonic acid + ADP  (cytoplasm)
   Genes: ERG8

24. mevalonate pyrophoshate decarboxylase (r_0739), EC 4.1.1.33
   (R)-5-diphosphomevalonic acid + ATP => ADP + CO2 + isopentenyl diphosphate + phosphate  (cytoplasm)
   Genes: MVD1

25. dimethylallyltranstransferase (r_0355), EC 2.5.1.1, 2.5.1.10
   isopentenyl diphosphate + prenyl diphosphate(3-) => diphosphate + geranyl diphosphate  (cytoplasm)
   Genes: ERG20

26. geranyltranstransferase (r_0462), EC 2.5.1.1, 2.5.1.10
   geranyl diphosphate + isopentenyl diphosphate => farnesyl diphosphate + diphosphate  (cytoplasm)
   Genes: ERG20

27. isopentenyl-diphosphate D-isomerase (r_0667), EC 5.3.3.2
   isopentenyl diphosphate <=> prenyl diphosphate(3-)  (cytoplasm)
   Genes: IDI1

28. mevalonate kinase (ctp) (r_0736), EC 2.7.1.36
   (R)-mevalonate + CTP => (R)-5-phosphomevalonic acid + CDP + H+  (cytoplasm)
   Genes: ERG12

29. mevalonate kinase (gtp) (r_0737), EC 2.7.1.36
   (R)-mevalonate + GTP => (R)-5-phosphomevalonic acid + GDP + H+  (cytoplasm)
   Genes: ERG12

30. mevalonate kinase (UTP) (r_0738), EC 2.7.1.36
   (R)-mevalonate + UTP => (R)-5-phosphomevalonic acid + H+ + UDP  (cytoplasm)
   Genes: ERG12

31. hydroxymethylglutaryl CoA synthase (r_0560), EC 2.3.3.10
   acetoacetyl-CoA + acetyl-CoA + H2O => 3-hydroxy-3-methylglutaryl-CoA + CoA + H+  (mitochondrion)
   Genes: ERG13

Genes: RAM1, RAM2, RER2, SRT1, ERG20, HMG2, HMG1, ERG13, IDI1, ERG12, MVD1, ERG8